Arachidonic acid metabolism in Escherichia coli O8 (strain IAI1)
Subsystem of Path2Models BMID000000140518, a genome-scale metabolic model of Escherichia coli O8 (strain IAI1). It holds 4 reactions and 4 genes.
The model assigns no subsystems; reactions are grouped by the KEGG pathway of their KEGG reaction, so a group may be only a fragment of its pathway. Arrows are two-way because the pipeline did not curate directions.

reaction | equation | compartment | EC | gene rule | PMID
Glutathione: 15-HPETE oxidoreductase | 15(S)-HPETE(1-) + 2 glutathione <=> glutathione disulfide(2-) + H2O + 15(S)-HETE(1-) | intracellular | 1.11.1.9 | ECIAI1_1766 | -
Glutathione: 5-HPETE oxidoreductase | 2 glutathione + 5(S)-HPTE <=> glutathione disulfide(2-) + H2O + 5-hydroxy-6E,8Z,11Z,14Z-icosatetraenoate | intracellular | 1.11.1.9 | ECIAI1_1766 | -
Phosphatidylcholine 2-acylhydrolase | arachidonate + 1-acylglycerophosphocholine <=> a 1,2-diacyl-sn-glycero-3-phosphocholine + H2O | intracellular | 3.1.1.4 | ECIAI1_4014 | -
(5-Glutamyl)-peptide:amino-acid 5-glutamyltransferase | H(+) + an L-amino acid + leukotriene C4 <=> 5-L-glutamyl amino acid + leukotriene D4 | intracellular | 2.3.2.2 | ECIAI1_3591 or MetaCyc_GJ84_3625_MONOMER | -